2702.478 (emmamglass/bacterialvaginosis_interactions), a genome-scale metabolic model of Gardnerella vaginalis: subsystems with one or two reactions
The model file names no subsystems; reactions are grouped by the subsystem or pathway that their identifiers have in BiGG, VMH, KEGG or MetaCyc, so a group may be only a fragment of its pathway.
The model names genes by KEGG entries, such as gdj:Gdia_1396. These are probably homologs, not this organism's own genes.

Glycosphingolipid biosynthesis - ganglio series
1. N-Acetyl-D-galactosaminyl-(N-acetylneuraminyl)-D-galactosyl-D- glucosylceramide N-acetylhexosaminohydrolase (rxn15478_c), EC 3.2.1.52
   GM2 + H2O <=> N-Acetyl-beta-D-galactosamine + GM3  (cytosol)
   Genes: gdj:Gdia_1396 or acel:acsn021_26320 or vig:BKP57_05100 or air:NCTC12972_01135

Fatty Acid Degradation
1. Acetyl-Coa C-Acyltransferase, Putative / 3-Ketoacyl-Coa Thiolase, Putative (rxn31210_c), EC 2.3.1.9
   2 Acetyl-CoA <=> CoA + Acetoacetyl-CoA  (cytosol)
   Genes: gvh:HMPREF9231_0432
2. primary_alcohol:NAD+ oxidoreductase (rxn05871_c), EC 1.1.1.1, 1.1.1.71
   1-Alcohol + NAD <=> NADH + H+ + RCHO  (cytosol)
   Genes: gvh:HMPREF9231_0240 or gvg:HMPREF0421_20841

Fatty acid elongation
1. Acetyl-Coa C-Acyltransferase, Putative / 3-Ketoacyl-Coa Thiolase, Putative (rxn19980_c), EC 2.3.1.16, 2.3.1.9
   Butyryl-CoA + Acetyl-CoA <=> 3-Oxohexanoyl-CoA + CoA  (cytosol)
   Genes: gvh:HMPREF9231_0432
2. Palmitoyl-Coa Deacylase (rxn20503_c), EC 3.1.2.2, 3.1.2.22
   H2O + Palmitoyl-CoA => CoA + H+ + Palmitate  (cytosol)
   Genes: sper:EW093_07135

Aminoacyl-tRNA biosynthesis
1. Glu-Trna(Gln):L-Glutamine Amido-Ligase(Adp-Forming) (rxn10534_c), EC 6.3.5.7
   Glu-tRNA(Gln) + H2O + ATP + L-Glutamine <=> Gln-tRNA(Gln) + ADP + Phosphate + L-Glutamate + H+  (cytosol)
   Genes: gvg:HMPREF0421_20064 or nac:AQV86_03005 or gvg:HMPREF0421_20065 or gva:HMPREF0424_0106
2. Asp-tRNA(Asn):L-glutamine amido-ligase (ADP-forming) (rxn11595_c), EC 6.3.5.6
   Asn-tRNA(Asn) + ADP + Phosphate + L-Glutamate + 2 H+ <=> Asp-tRNA(Asn) + H2O + ATP + L-Glutamine  (cytosol)
   Genes: gvg:HMPREF0421_20064 or nac:AQV86_03005 or gvg:HMPREF0421_20065 or gva:HMPREF0424_0106

Butirosin and neomycin biosynthesis
1. FMN reductase (rxn13939_c), EC 1.5.1.-, 1.5.1.29, 1.5.1.38
   FMN + NADPH + H+ <=> FMNH2 + NADP  (cytosol)
   Genes: gvg:HMPREF0421_20229

base-degraded thiamine salvage
1. 4-amino-5-aminomethyl-2-methylpyrimidine aminohydrolase (rxn16839_c), EC 3.5.99.2
   NH3 + Toxopyrimidine => (4-amino-2-methylpyrimidin-5-yl)methanaminium + H2O + H+  (cytosol)
   Genes: gvh:HMPREF9231_0569

Glutathione metabolism
1. Cytosol Aminopeptidase (rxn31689_c), EC 3.4.11.1, 3.4.11.2, 3.4.11.23
   R-S-Cysteinylglycine + H2O <=> R-S-Alanine + Glycine  (cytosol)
   Genes: gvh:HMPREF9231_0348
2. L-cysteinylglycine dipeptidase (rxn32991_c), EC 3.4.11.1, 3.4.11.2, 3.4.11.23
   Cys-Gly + H2O <=> L-Cysteine + Glycine  (cytosol)
   Genes: gvh:HMPREF9231_0348

Cyanoamino acid metabolism
1. (R)-Prunasin beta-D-glucohydrolase (rxn15343_c), EC 3.2.1.118
   H2O + (R)-Prunasin <=> Mandelonitrile + ALPHA-D-GLUCOSE  (cytosol)
   Genes: noa:BKM31_32915
2. amygdalin beta-glucosidase (rxn15387_c), EC 3.2.1.117
   (R)-Prunasin + ALPHA-D-GLUCOSE <=> (R)-Amygdalin + H2O  (cytosol)
   Genes: noa:BKM31_32915

Phenylpropanoid biosynthesis
1. Beta-D-Glucosyl-2-Coumarinate Glucohydrolase (rxn33569_c), EC 3.2.1.21
   beta-D-Glucosyl-2-coumarinate + H2O <=> 2-Coumarinate + beta-D-Glucose  (cytosol)
   Genes: noa:BKM31_32915

glycerol degradation V
1. Phosphoenolpyruvate:glycerone phosphotransferase (rxn00745_c), EC 2.7.1.121
   Glycerone + Phosphoenolpyruvate => Pyruvate + Glycerone-phosphate  (cytosol)
   Genes: labt:FIU93_29430

D-Alanine metabolism
1. ALAR (rxn38030_c), EC 5.1.1.1
   L-Alanine <=> D-Alanine  (cytosol)
   Genes: coa:DR71_1499 or gvg:HMPREF0421_20911 or rrs:RoseRS_2559
2. ALAALAr (rxn38070_c), EC 6.3.2.4
   2 D-Alanine + ATP => ADP + Phosphate + H+ + Ala-Ala  (cytosol)
   Genes: gvh:HMPREF9231_1243

Biosynthesis of ansamycins
1. 1-deoxy-1-imino-D-erythrose 4-phosphate synthase (rxn38499_c), EC 2.2.1.1
   Aminofructose 6-phosphate + ribose-5-phosphate <=> Iminoerythrose 4-phosphate + Sedoheptulose7-phosphate  (cytosol)
   Genes: apv:Apar_0129 or gvh:HMPREF9231_0780

Ascorbate and aldarate metabolism
1. rxn07486 (rxn07486_c), EC 2.7.1.69
   L-Ascorbate + Protein N-pros-phosphohistidine <=> L-Ascorbate 6-phosphate + Protein histidine  (cytosol)
   Genes: gvh:HMPREF9231_0676

Inositol phosphate metabolism
1. 1D-myo-Inositol 1-phosphate phosphohydrolase (rxn30897_c), EC 3.1.3.25
   Inositol 1-phosphate + H2O => L-Inositol + Phosphate  (cytosol)
   Genes: gvg:HMPREF0421_20796
2. 1D-myo-Inositol 4-phosphate phosphohydrolase (rxn28169_c), EC 3.1.3.25
   Inositol 4-phosphate + H2O => Phosphate + L-Inositol  (cytosol)
   Genes: gvg:HMPREF0421_20796

Tryptophan metabolism
1. Acetyl-CoA:aralkylamine N-acetyltransferase (rxn02084_c), EC 2.3.1.87
   Serotonin + Acetyl-CoA => N-Acetylserotonin + CoA + H+  (cytosol)
   Genes: sff:FOB90_08355
2. Indole Acetamide Hydrolase (rxn38702_c), EC 3.5.1.4
   Indole-3-acetamide + H2O => Indoleacetate + NH3  (cytosol)
   Genes: vei:Veis_0353 or lagg:B0E33_10030

lactose degradation II
1. 3-Ketolactose Hydrolase (rxn38162_c), EC 3.2.1.23
   3-Ketolactose + H2O <=> 3-Keto-beta-D-galactose + beta-D-Glucose  (cytosol)
   Genes: gvh:HMPREF9231_1385 or bbp:BBPR_0482 or alus:STSP2_02529

Biotin metabolism
1. Biotin:CoA ligase (AMP-forming) (rxn00792_c), EC 6.2.1.11, 6.3.4.10, 6.3.4.11
   BIOT + ATP => Biotinyl-5-AMP + PPi  (cytosol)
   Genes: gvh:HMPREF9231_1192 or dga:DEGR_01000
2. Biotinyl-5'-AMP:apo-[carboxylase] ligase (AMP-forming) (rxn06864_c), EC 6.3.4.10, 6.3.4.11, 6.3.4.15
   Apo-[carboxylase] + Biotinyl-5-AMP <=> AMP + 2 H+ + Holo-[carboxylase]  (cytosol)
   Genes: gvh:HMPREF9231_1192 or dga:DEGR_01000

Methane metabolism
1. carbon-monoxide,water:ferredoxin oxidoreductase (rxn33380_c), EC 1.2.7.4
   CO2 + 3 H+ + Reducedferredoxin <=> CO + H2O + Oxidizedferredoxin  (cytosol)
   Genes: cthm:CFE_0172
2. Fructose-Bisphosphate Aldolase, Putative (rxn31335_c), EC 4.1.2.13
   Glycerone-phosphate + Glyceraldehyde3-phosphate <=> D-fructose-1,6-bisphosphate  (cytosol)
   Genes: gvh:HMPREF9231_1338

cyanate degradation
1. Carbonic acid hydro-lyase (rxn37640_c), EC 4.2.1.1
   H+ + H2CO3 <=> H2O + CO2  (cytosol)
   Genes: gvg:HMPREF0421_20156 or cyp:PCC8801_0975

Limonene and pinene degradation
1. 4-isopropenyl-7-methyloxepan-2-one lactonohydrolase (rxn14136_c), EC 3.1.1.83
   (4S,7R)-4-Isopropenyl-7-methyl-2-oxo-oxepanone + H2O => (3S)-6-Hydroxy-3-isopropenyl-heptanoate + H+  (cytosol)
   Genes: lmoi:VV02_08280

Caprolactam degradation
1. epsilon-Caprolactone lactonohydrolase (rxn02663_c), EC 3.1.1.-, 3.1.1.17
   2-Oxepanone + H2O => 6-Hydroxyhexanoate + H+  (cytosol)
   Genes: lmoi:VV02_08280

ribose phosphorylation
1. D-Ribose Pyranase (rxn11775_c), EC 5.-.-.-, 5.4.99.-, 5.4.99.62
   Ribose <=> beta-D-Ribofuranose  (cytosol)
   Genes: gvg:HMPREF0421_20201

phenazine-1-carboxylate biosynthesis
1. (2S)-2-Amino-4-Deoxychorismate:L-Glutamate Aminotransferase (rxn13801_c), EC 2.6.1.86
   L-Glutamine + Chorismate <=> 2-amino-2-deoxyisochorismic acid + L-Glutamate  (cytosol)
   Genes: mste:MSTE_00260

Citrate cycle (TCA cycle)
1. Fumarate Hydratase (rxn33856_c), EC 4.2.1.2
   L-Malate <=> H2O + Fumarate  (cytosol)
   Genes: ccv:CCV52592_0433
2. Complex_II (rxn30643_c), EC 1.3.5.1
   Q + Succinate <=> QH2 + Fumarate  (cytosol)
   Genes: gvh:HMPREF9231_0611 or gvg:HMPREF0421_20564

Histidine metabolism
1. 5-Amino-2-oxopentanoate:2-oxoglutarate aminotransferase (rxn38148_c), EC 2.6.1.9
   imidazole acetol-phosphate + L-Glutamate <=> L-histidinol-phosphate + 2-Oxoglutarate  (cytosol)
   Genes: gvg:HMPREF0421_21299

superpathway of seleno-compound metabolism
1. O3-Acetyl-L-serine acetate-lyase (adding hydrogen sulfide) (rxn35480_c), EC 2.5.1.47
   O-Acetyl-L-serine + Selenide <=> Selenocysteine + Acetate  (cytosol)
   Genes: pfla:Pflav_073950 or gvg:HMPREF0421_21031

Sulfur metabolism
1. alkanesulfonate, reduced-FMN:oxygen oxidoreductase (rxn07204_c), EC 1.14.14.5
   Alkanesulfonate + O2 + FMNH2 <=> RCHO + H2O + FMN + Sulfite  (cytosol)
   Genes: pam:PANA_1376

Styrene degradation
1. Acrylamidase (rxn38278_c), EC 3.5.1.4
   Acrylamide + H2O => Acrylate + NH3  (cytosol)
   Genes: vei:Veis_0353 or lagg:B0E33_10030

molybdenum cofactor biosynthesis
1. ATP:molybdopterin adenylyltransferase (rxn16574_c), EC 2.7.7.75
   Molybdopterin + ATP <=> 5'-O-{[({[(5aR,8R,9aR)-2-amino-4-oxo-6-sulfanyl-7-sulfido-3,5,5a,8,9a,10-hexahydro-4H-pyrano[3,2-g]pteridin-8-yl]methoxy}phosphinato)oxy]phosphinato}adenosine + PPi  (cytosol)
   Genes: bbay:A4V04_07180
2. Adenylyl-Molybdopterin:Molybdate Molybdate Transferase (Amp-Forming) (rxn16583_c), EC 2.10.1.1
   Molybdate + 5'-O-{[({[(5aR,8R,9aR)-2-amino-4-oxo-6-sulfanyl-7-sulfido-3,5,5a,8,9a,10-hexahydro-4H-pyrano[3,2-g]pteridin-8-yl]methoxy}phosphinato)oxy]phosphinato}adenosine + H+ <=> Mo-molybdopterin + H2O + AMP  (cytosol)
   Genes: aai:AARI_04680 or iva:Isova_2221

Naphthalene degradation
1. Alcohol:Nad+ Oxidoreductase (rxn31891_c), EC 1.1.1.1
   (2-Naphthyl)methanol + NAD <=> 2-Naphthaldehyde + NADH + H+  (cytosol)
   Genes: gvh:HMPREF9231_0240 or gvg:HMPREF0421_20841
2. 1-Hydroxymethylnaphthalene:Nad+ Oxidoreductase (rxn04726_c), EC 1.1.1.1
   1-Naphthalenemethanol + NAD <=> 1-Naphthaldehyde + NADH + H+  (cytosol)
   Genes: gvh:HMPREF9231_0240 or gvg:HMPREF0421_20841

Butanoate metabolism
1. butanal dehydrogenase (rxn34627_c), EC 1.2.1.10, 1.2.1.57, 1.2.1.87
   Butanal + NAD + CoA <=> NADH + H+ + Butyryl-CoA  (cytosol)
   Genes: gvh:HMPREF9231_0240
2. 4-Hydroxybutanoate:NAD+ oxidoreductase (rxn38972_c), EC 1.1.1.61, 1.2.1.16
   4-Oxobutanoate + NADH + H+ <=> 4-Hydroxybutanoate + NAD  (cytosol)
   Genes: gvg:HMPREF0421_21009

enterobacterial common antigen biosynthesis
1. Udp-N-Acetyl-D-Glucosamine:Undecaprenyl-Phosphate N-Acetyl-D-Glucosamine Phosphotransferase (rxn08040_c), EC 2.7.8.33
   UDP-N-acetylglucosamine + Undecaprenylphosphate <=> Undecaprenyl diphospho N-acetyl-glucosamine + UMP  (cytosol)
   Genes: gvg:HMPREF0421_20944

Chlorocyclohexane and chlorobenzene degradation
1. Chloroacetic acid halidohydrolase (rxn03599_c), EC 3.8.1.2, 3.8.1.3
   Chloroacetic acid + H2O <=> H+ + Cl- + Glycolate  (cytosol)
   Genes: gvg:HMPREF0421_20683

Steroid hormone biosynthesis
1. Estrone 3-sulfate sulfohydrolase (rxn02798_c), EC 3.1.6.1, 3.1.6.2
   Estrone 3-sulfate + H2O => Estrone + Sulfate + H+  (cytosol)
   Genes: vir:X953_15095

Synthesis and degradation of ketone bodies
1. Hydroxymethylglutaryl Coa Synthase, Mitochondrial (rxn30395_c), EC 2.3.3.10, 4.1.3.5
   H2O + Acetyl-CoA + Acetoacetyl-CoA => CoA + H+ + HMG-CoA  (cytosol)
   Genes: gvg:HMPREF0421_21109

S-methyl-5'-thioadenosine degradation III
1. S-Methyl-5'-Thioadenosine Amidohydrolase (rxn16503_c), EC 3.5.4.31
   H2O + H+ + 5-Methylthioadenosine <=> 5'-Deoxy-5'-methylthioinosine + NH3  (cytosol)
   Genes: mew:MSWAN_0085

Retinol metabolism
1. Retinol Dehydrogenase (rxn32074_c), EC 1.1.1.1, 1.1.1.105
   Retinol + NAD <=> Retinal + NADH + H+  (cytosol)
   Genes: gvg:HMPREF0421_20841

Carotenoid biosynthesis
1. 4,4'-Diapophytoene:Fad Oxidoreductase (rxn39847_c), EC 1.3.8.o
   3 FADH2 + 4,4'-Diaponeurosporene => Dehydrosqualene + 3 FAD  (cytosol)
2. 4,4'-Diapophytoene:Fad Oxidoreductase (rxn07468_c), EC 1.3.8.2
   Dehydrosqualene => 4,4'-Diaponeurosporene + 6 H+  (cytosol)

hypotaurine degradation
1. rxn42436_c, EC 2.6.1.77
   Hypotaurine + Pyruvate <=> 2-sulfinoacetaldehyde + L-Alanine  (cytosol)
2. rxn44232_c
   H2O + 2-sulfinoacetaldehyde <=> Acetaldehyde + Sulfite  (cytosol)

ajugose biosynthesis I (galactinol-dependent)
1. RXN-8284 (rxn24750_c), EC 2.4.1.-
   Galactinol + Stachyose <=> L-Inositol + Verbascose  (cytosol)

pyoverdine I biosynthesis
1. RXN-11126 (rxn21417_c)
   2 N5-formyl-N5-hydroxy-L-ornithine + L-2,4-Diaminobutyrate + L-Glutamate + L-Lysine + L-Arginine + 2 L-Serine + L-Tyrosine + 2 L-Threonine <=> ferribactin + 12 H2O  (cytosol)
2. rxn42091_c
   11 ATP + L-Glutamate + L-Lysine + L-Arginine + 2 L-Serine + L-Tyrosine + 2 L-Threonine + L-2,4-Diaminobutyrate + 2 N5-formyl-N5-hydroxy-L-ornithine <=> H2O + 11 PPi + 11 AMP + 22 H+ + ferribactin  (cytosol)

beta-Alanine metabolism
1. L-Alanine:3-oxopropanoate aminotransferase (rxn00656_c), EC 2.6.1.18
   3-Oxopropanoate + L-Alanine <=> beta-Alanine + Pyruvate  (cytosol)

assimilatory sulfate reduction II
1. SULFITE-REDUCTASE-FERREDOXIN-RXN (rxn27266_c), EC 1.8.7.1
   3 H2O + H2S + 6 Oxidized-ferredoxins <=> 6 H+ + Sulfite + 6 Reduced-ferredoxins  (cytosol)

L-methionine biosynthesis IV (archaea)
1. rxn41427_c, EC 2.8.1.m
   3 H+ + H2S + L-Aspartate4-semialdehyde + 2 Reduced-ferredoxins <=> H2O + Homocysteine + 2 Oxidized-ferredoxins  (cytosol)

L-proline biosynthesis II (from arginine)
1. L-Citrulline N5-carbamoyldihydrolase (rxn00465_c), EC 3.5.1.20
   H2O + 2 H+ + Citrulline <=> CO2 + NH3 + Ornithine  (cytosol)

poly(ribitol phosphate) wall teichoic acid biosynthesis I (B. subtilis)
1. Udp-N-Acetyl-D-Mannosamine:N-Acetyl-Beta-D-Glucosaminyldiphosphoundecaprenol Beta-1,4-N-Acetylmannosaminyltransferase (rxn03852_c), EC 2.4.1.187
   Undecaprenyl diphospho N-acetyl-glucosamine + UDP-N-acetyl-D-mannosamine <=> N-Acetyl-beta-D-mannosaminyl-1,4-N-acetyl-D- glucosaminyldiphosphoundecaprenol + UDP  (cytosol)

fructoselysine and psicoselysine degradation
1. rxn11510 (rxn11510_c), EC 2.7.1.-, 2.7.1.218
   ATP + fructoselysine <=> Fructoselysine 6-phosphate + ADP + H+  (cytosol)

indole-3-acetate degradation
1. Anthranilate Hydroxylase (rxn17066_c), EC 1.14.12.1
   O2 + 3 H+ + Anthranilate + NADH-P-OR-NOP <=> CO2 + NH3 + Catechol + NAD(P)+  (cytosol)

hydrogen production I
1. bifurcating [FeFe] hydrogenase (rxn22535_c), EC 1.12.1.4
   NAD + 2 H2 + 2 Oxidized-ferredoxins <=> NADH + 3 H+ + 2 Reduced-ferredoxins  (cytosol)

iron reduction and absorption
1. RXN-9458.ce (rxn25583_c)
   2 Fe2+ [extracellular] <=> 2 Fe2+ [cytosol]